1776.13 (emmamglass/ProbioticsAndWomensHealth): genome-scale metabolic model of Mycolicibacterium flavescens
File 1776.13.sbml in the GitHub repository emmamglass/ProbioticsAndWomensHealth.

The model has 1635 reactions, 1770 metabolites and 2163 genes. Metabolites by compartment: cytosol 1725, extracellular 45.
The model file names no subsystems; reactions are grouped by the subsystem or pathway that their identifiers have in BiGG, VMH, KEGG or MetaCyc, so a group may be only a fragment of its pathway.

Subsystems (reactions, genes):
- Reactions with no subsystem: 139, 259
- Purine metabolism: 92, 151
- Pyrimidine metabolism: 51, 67
- Porphyrin and chlorophyll metabolism: 50, 61
- Exchange and demand reactions: 46, 0
- Fatty acid biosynthesis: 44, 103
- Glycine, serine and threonine metabolism: 39, 65
- Transport: 38, 0
- Phenylalanine metabolism: 32, 125
- Arginine and proline metabolism: 31, 74
- Ubiquinone and other terpenoid-quinone biosynthesis: 30, 62
- Metabolism of xenobiotics by cytochrome P450: 29, 24
- Cysteine and methionine metabolism: 29, 35
- Glycolysis / Gluconeogenesis: 29, 90
- Tyrosine metabolism: 25, 33
- Alanine, aspartate and glutamate metabolism: 23, 47
- Glycerophospholipid metabolism: 23, 23
- Benzoate degradation: 22, 86
- Valine, leucine and isoleucine degradation: 21, 158
- Fatty acid elongation: 20, 81
- Nicotinate and nicotinamide metabolism: 20, 30
- Fructose and mannose metabolism: 20, 30
- Tryptophan metabolism: 19, 52
- Pentose phosphate pathway: 19, 30
- Pyruvate metabolism: 17, 54
- Phenylalanine, tyrosine and tryptophan biosynthesis: 17, 32
- Aminobenzoate degradation: 17, 29
- Valine, leucine and isoleucine biosynthesis: 17, 13
- Chlorocyclohexane and chlorobenzene degradation: 16, 24
- Polycyclic aromatic hydrocarbon degradation: 16, 25
- Methane metabolism: 16, 54
- Terpenoid backbone biosynthesis: 15, 17
- Starch and sucrose metabolism: 15, 25
- Steroid hormone biosynthesis: 15, 14
- One carbon pool by folate: 14, 16
- Histidine metabolism: 14, 44
- Pantothenate and CoA biosynthesis: 14, 22
- Folate biosynthesis: 14, 19
- Riboflavin metabolism: 14, 15
- Glyoxylate and dicarboxylate metabolism: 13, 43
- Citrate cycle (TCA cycle): 13, 26
- Fatty Acid Degradation: 12, 172
- Pentose and glucuronate interconversions: 12, 49
- Lysine biosynthesis: 12, 29
- Glutathione metabolism: 12, 17
- Limonene and pinene degradation: 11, 84
- Glycerolipid metabolism: 11, 69
- Fluorobenzoate degradation: 11, 22
- Amino sugar and nucleotide sugar metabolism: 11, 15
- Steroid biosynthesis: 11, 3
- Selenocompound metabolism: 10, 35
- Butanoate metabolism: 10, 26
- Drug metabolism - other enzymes: 10, 13
- beta-Alanine metabolism: 9, 122
- Chloroalkane and chloroalkene degradation: 9, 50
- Streptomycin biosynthesis: 9, 17
- Galactose metabolism: 9, 28
- Thiamine metabolism: 9, 11
- Vitamin B6 metabolism: 9, 7
- Primary bile acid biosynthesis: 9, 9
- Geraniol degradation: 8, 58
- Drug metabolism - cytochrome P450: 8, 25
- Sulfur metabolism: 8, 34
- Monoterpenoid biosynthesis: 8, 14
- Biosynthesis of 12-, 14- and 16-membered macrolides: 8, 5
- Peptidoglycan biosynthesis: 8, 13
- Propanoate metabolism: 8, 14
- Toluene degradation: 8, 20
- Ascorbate and aldarate metabolism: 7, 31
- Steroid degradation: 7, 33
- Nitrogen metabolism: 7, 21
- Carotenoid biosynthesis: 7, 7
- alpha-Linolenic acid metabolism: 7, 10
- Biotin metabolism: 6, 8
- Lysine degradation: 6, 19
- Cyanoamino acid metabolism: 6, 8
- Caprolactam degradation: 6, 28
- Styrene degradation: 6, 15
- Sesquiterpenoid and triterpenoid biosynthesis: 6, 3
- Taurine and hypotaurine metabolism: 6, 6
- Arachidonic acid metabolism: 6, 2
- Glucosinolate biosynthesis: 6, 1
- Biosynthesis of unsaturated fatty acids: 5, 47
- Lipopolysaccharide biosynthesis: 5, 5
- Xylene degradation: 5, 9
- Naphthalene degradation: 5, 16
- Synthesis and degradation of ketone bodies: 5, 7
- Biosynthesis of ansamycins: 4, 6
- C5-Branched dibasic acid metabolism: 4, 16
- Carbon fixation pathways in prokaryotes: 4, 8
- Biosynthesis of type II polyketide products: 4, 4
- D-Glutamine and D-glutamate metabolism: 4, 7
- Nitrotoluene degradation: 4, 3
- Tropane, piperidine and pyridine alkaloid biosynthesis: 3, 5
- Inositol phosphate metabolism: 3, 6
- fatty acid beta-oxidation II (peroxisome): 3, 59
- Sphingolipid metabolism: 3, 10
- Carbon fixation in photosynthetic organisms: 3, 5
- Retinol metabolism: 3, 18
- Dioxin degradation: 3, 2
- Penicillin and cephalosporin biosynthesis: 3, 3
- phytyl diphosphate biosynthesis: 3, 1
- N-Glycan biosynthesis: 2, 5
- molybdenum cofactor biosynthesis: 2, 10
- Phosphonate and phosphinate metabolism: 2, 3
- Aminoacyl-tRNA biosynthesis: 2, 5
- Phenylpropanoid biosynthesis: 2, 6
- D-Arginine and D-ornithine metabolism: 2, 13
- Ethylbenzene degradation: 2, 8
- Ether lipid metabolism: 2, 5
- Butirosin and neomycin biosynthesis: 2, 2
- D-Alanine metabolism: 2, 4
- Puromycin biosynthesis: 2, 2
- Polyketide sugar unit biosynthesis: 2, 1
- Tetracycline biosynthesis: 2, 2
- flaviolin dimer and mompain biosynthesis: 2, 1
- unsaturated, even numbered fatty acid beta-oxidation: 1, 41
- cyanate degradation: 1, 4
- 4-hydroxyphenylacetate degradation: 1, 3
- pyruvate fermentation to acetate and lactate I: 1, 9
- lactose degradation II: 1, 4
- superpathway of seleno-compound metabolism: 1, 3
- acetyl-CoA fermentation to butanoate II: 1, 1
- superpathway of cytosolic glycolysis (plants), pyruvate dehydrogenase and TCA cycle: 1, 7
- bile acid 7alpha-dehydroxylation: 1, 1
- staurosporine biosynthesis: 1, 1
- Lipoic acid metabolism: 1, 1
- patulin biosynthesis: 1, 1
- citrate lyase activation: 1, 1
- base-degraded thiamine salvage: 1, 1
- rebeccamycin biosynthesis: 1, 1
- gallate degradation II: 1, 5
- Bisphenol degradation: 1, 2
- beta-alanine biosynthesis II: 1, 7
- Indole alkaloid biosynthesis: 1, 1
- Clavulanic acid biosynthesis: 1, 2
- methanol oxidation to carbon dioxide: 1, 2
- Biosynthesis of vancomycin group antibiotics: 1, 1
- L-lysine degradation VI: 1, 1
- superpathway of (Kdo)2-lipid A biosynthesis: 1, 1
- glycerol degradation V: 1, 2
- enterobacterial common antigen biosynthesis: 1, 1
- sulfide oxidation III (persulfide dioxygenase): 1, 1
- L-lysine biosynthesis I: 1, 0
- nitrate reduction I (denitrification): 1, 0
- iron reduction and absorption: 1, 0
- oleoresin monoterpene volatiles biosynthesis: 1, 0
- L-methionine biosynthesis IV (archaea): 1, 0
- poly(ribitol phosphate) wall teichoic acid biosynthesis I (B. subtilis): 1, 0
- nitrite-dependent anaerobic methane oxidation: 1, 0

Biomass reaction Biomass Reaction: 0.4 Protein biosynthesis + 0.15 RNA transcription + 0.05 DNA replication + 0.05 Lipid + 0.2 Cell Wall polymer + 0.2 Cofactor Pool + 20 H2O + 20 ATP => Biomass + 20 ADP + 20 Phosphate